One subsystem of Prevotella_stercorea_DSM_18206 (opencobra/cobratoolbox), a genome-scale metabolic model of Leyella stercorea DSM 18206: 8 reactions and 8 genes.

- H2O + D-Erythrose 4-phosphate + Phosphoenolpyruvate -> phosphate + 2-Dehydro-3-deoxy-D-arabino-heptonate 7-phosphate in the cytosol. 3-deoxy-D-arabino-heptulosonate 7-phosphate synthetase (EC 2.5.1.54), encoded by g.23116.CDS.2363 and unknown genes.
- 2-Dehydro-3-deoxy-D-arabino-heptonate 7-phosphate -> phosphate + 3-Dehydroquinate in the cytosol. 3-dehydroquinate synthase (EC 4.2.3.4), encoded by g.23116.CDS.466.
- 3-Dehydroquinate -> H2O + 3-Dehydroshikimate in the cytosol. 3-dehydroquinate dehydratase, irreversible (EC 4.2.1.10), encoded by g.23116.CDS.1694.
- H+ + NADPH + 3-Dehydroshikimate <-> NADP+ + Shikimate in the cytosol. shikimate dehydrogenase (EC 1.1.1.25, 1.1.1.282), encoded by g.23116.CDS.1274.
- ATP + Shikimate -> H+ + ADP + Shikimate 5-phosphate in the cytosol. shikimate kinase (EC 2.7.1.71), encoded by g.23116.CDS.2082.
- Phosphoenolpyruvate + Shikimate 5-phosphate <-> phosphate + 5-O-(1-Carboxyvinyl)-3-phosphoshikimate in the cytosol. 3-phosphoshikimate 1-carboxyvinyltransferase (EC 2.5.1.19), encoded by g.23116.CDS.2331.
- 5-O-(1-Carboxyvinyl)-3-phosphoshikimate -> phosphate + chorismate in the cytosol. chorismate synthase (EC 4.2.3.5), encoded by g.23116.CDS.784.
- 2-Oxoglutarate + L-phenylalanine <-> L-glutamate(1-) + keto-phenylpyruvate in the cytosol. phenylalanine transaminase (EC 2.6.1.1, 2.6.1.5, 2.6.1.57), encoded by g.23116.CDS.2360 and unknown gene.

Genes: g.23116.CDS.784, g.23116.CDS.2363, g.23116.CDS.466, g.23116.CDS.1694, g.23116.CDS.2360, g.23116.CDS.2331, g.23116.CDS.1274, g.23116.CDS.2082

Subsystem: Phenylalanine metabolism